One subsystem of plastidial_model_duplicated_restricted_media_noATP_UB_5_21d_sbicolor_thylakoid (samseaver/omic_amn_mm), a genome-scale metabolic model of an organism or community that the file does not name: 6 reactions.
The model file names no subsystems; reactions are grouped by the subsystem or pathway that their identifiers have in BiGG, VMH, KEGG or MetaCyc, so a group may be only a fragment of its pathway.

1. Branched-chain-amino-acid aminotransferase, EC 2.6.1.42
   L-Isoleucine + 2-Oxoglutarate -> L-Glutamate + 3MOP  (d0)

2. Branched-chain-amino-acid aminotransferase, EC 2.6.1.42
   L-Glutamate + 3MOP -> L-Isoleucine + 2-Oxoglutarate  (d0)

3. BRANCHED-CHAINAMINOTRANSFERLEU-RXN, EC 2.6.1.42, 2.6.1.6, 2.6.1.67
   L-Leucine + 2-Oxoglutarate -> L-Glutamate + 4MOP  (d0)

4. BRANCHED-CHAINAMINOTRANSFERLEU-RXN, EC 2.6.1.42, 2.6.1.6, 2.6.1.67
   L-Glutamate + 4MOP -> L-Leucine + 2-Oxoglutarate  (d0)

5. L-Valine:2-oxoglutarate aminotransferase, EC 2.6.1.42, 2.6.1.6
   L-Valine + 2-Oxoglutarate -> L-Glutamate + 3-Methyl-2-oxobutanoate  (d0)

6. L-Valine:2-oxoglutarate aminotransferase, EC 2.6.1.42, 2.6.1.6
   L-Glutamate + 3-Methyl-2-oxobutanoate -> L-Valine + 2-Oxoglutarate  (d0)

Subsystem: Valine, leucine and isoleucine degradation